A KEGG organism pathway
Organism: Cycloclasticus sp. P1 (Prokaryotes > Bacteria > other Gammaproteobacteria > Cycloclasticus) (part 1 of 7)
Genes are placed on KEGG's reference pathway by orthology. The organism may not use every step.

Reaction sequence 1:
1) Acetyl-[acyl-carrier protein] + Malonyl-[acyl-carrier protein] <=> Acetoacetyl-[acp]. Acetyl-[acyl-carrier protein] + Malonyl-[acyl-carrier protein] <=> Acetoacetyl-[acp] + CO2 + Acyl-carrier protein (R04355, EC 2.3.1.179, 2.3.1.41). Catalysed by 3-oxoacyl-[acyl-carrier-protein] synthase I: Q91_0519; 3-oxoacyl-[acyl-carrier-protein] synthase II: Q91_1368.
2) Acetoacetyl-[acp] <=> (3R)-3-Hydroxybutanoyl-[acyl-carrier protein]. (3R)-3-Hydroxybutanoyl-[acyl-carrier protein] + NADP+ <=> Acetoacetyl-[acp] + NADPH + H+ (R04533, EC 1.1.1.100). Catalysed by 3-oxoacyl-[acyl-carrier protein] reductase: Q91_1370.
3) (3R)-3-Hydroxybutanoyl-[acyl-carrier protein] <=> But-2-enoyl-[acyl-carrier protein]. (3R)-3-Hydroxybutanoyl-[acyl-carrier protein] <=> But-2-enoyl-[acyl-carrier protein] + H2O (R04428, EC 4.2.1.59). Catalysed by 3-hydroxyacyl-[acyl-carrier protein] dehydratase / trans-2-decenoyl-[acyl-carrier protein] isomerase: fabA (Q91_0518); 3-hydroxyacyl-[acyl-carrier-protein] dehydratase: fabZ (Q91_1021).
4) But-2-enoyl-[acyl-carrier protein] <=> Butyryl-[acp]. Butyryl-[acp] + NAD+ <=> But-2-enoyl-[acyl-carrier protein] + NADH + H+ (R04429, EC 1.3.1.9). Catalysed by enoyl-[acyl-carrier protein] reductase / trans-2-enoyl-CoA reductase (NAD+): Q91_0539.
5) Butyryl-[acp] + Malonyl-[acyl-carrier protein] <=> 3-Oxohexanoyl-[acp]. Butyryl-[acp] + Malonyl-[acyl-carrier protein] <=> 3-Oxohexanoyl-[acp] + CO2 + Acyl-carrier protein (R04952, EC 2.3.1.179, 2.3.1.41). Catalysed by 3-oxoacyl-[acyl-carrier-protein] synthase I: Q91_0519; 3-oxoacyl-[acyl-carrier-protein] synthase II: Q91_1368.
6) 3-Oxohexanoyl-[acp] <=> (3R)-3-Hydroxyhexanoyl-[acyl-carrier protein]. (3R)-3-Hydroxyhexanoyl-[acyl-carrier protein] + NADP+ <=> 3-Oxohexanoyl-[acp] + NADPH + H+ (R04953, EC 1.1.1.100). Catalysed by 3-oxoacyl-[acyl-carrier protein] reductase: Q91_1370.
7) (3R)-3-Hydroxyhexanoyl-[acyl-carrier protein] <=> trans-Hex-2-enoyl-[acp]. (3R)-3-Hydroxyhexanoyl-[acyl-carrier protein] <=> trans-Hex-2-enoyl-[acp] + H2O (R04954, EC 4.2.1.59). Catalysed by 3-hydroxyacyl-[acyl-carrier protein] dehydratase / trans-2-decenoyl-[acyl-carrier protein] isomerase: fabA; 3-hydroxyacyl-[acyl-carrier-protein] dehydratase: fabZ.
8) trans-Hex-2-enoyl-[acp] <=> Hexanoyl-[acp]. Hexanoyl-[acp] + NAD+ <=> trans-Hex-2-enoyl-[acp] + NADH + H+ (R04955, EC 1.3.1.9). Catalysed by enoyl-[acyl-carrier protein] reductase / trans-2-enoyl-CoA reductase (NAD+): Q91_0539.
9) Hexanoyl-[acp] + Malonyl-[acyl-carrier protein] <=> 3-Oxooctanoyl-[acp]. Hexanoyl-[acp] + Malonyl-[acyl-carrier protein] <=> 3-Oxooctanoyl-[acp] + CO2 + Acyl-carrier protein (R04957, EC 2.3.1.179, 2.3.1.41). Catalysed by 3-oxoacyl-[acyl-carrier-protein] synthase I: Q91_0519; 3-oxoacyl-[acyl-carrier-protein] synthase II: Q91_1368.
10) 3-Oxooctanoyl-[acp] <=> (3R)-3-Hydroxyoctanoyl-[acyl-carrier protein]. (3R)-3-Hydroxyoctanoyl-[acyl-carrier protein] + NADP+ <=> 3-Oxooctanoyl-[acp] + NADPH + H+ (R04536, EC 1.1.1.100). Catalysed by 3-oxoacyl-[acyl-carrier protein] reductase: Q91_1370.
11) (3R)-3-Hydroxyoctanoyl-[acyl-carrier protein] <=> trans-Oct-2-enoyl-[acp]. (3R)-3-Hydroxyoctanoyl-[acyl-carrier protein] <=> trans-Oct-2-enoyl-[acp] + H2O (R04537, EC 4.2.1.59). Catalysed by 3-hydroxyacyl-[acyl-carrier protein] dehydratase / trans-2-decenoyl-[acyl-carrier protein] isomerase: fabA; 3-hydroxyacyl-[acyl-carrier-protein] dehydratase: fabZ.
12) trans-Oct-2-enoyl-[acp] <=> Octanoyl-[acp]. Octanoyl-[acp] + NAD+ <=> trans-Oct-2-enoyl-[acp] + NADH + H+ (R04958, EC 1.3.1.9). Catalysed by enoyl-[acyl-carrier protein] reductase / trans-2-enoyl-CoA reductase (NAD+): Q91_0539.
13) Octanoyl-[acp] + Malonyl-[acyl-carrier protein] <=> 3-Oxodecanoyl-[acp]. Octanoyl-[acp] + Malonyl-[acyl-carrier protein] <=> 3-Oxodecanoyl-[acp] + CO2 + Acyl-carrier protein (R04960, EC 2.3.1.179, 2.3.1.41). Catalysed by 3-oxoacyl-[acyl-carrier-protein] synthase I: Q91_0519; 3-oxoacyl-[acyl-carrier-protein] synthase II: Q91_1368.
14) 3-Oxodecanoyl-[acp] <=> (3R)-3-Hydroxydecanoyl-[acyl-carrier protein]. (3R)-3-Hydroxydecanoyl-[acyl-carrier protein] + NADP+ <=> 3-Oxodecanoyl-[acp] + NADPH (R04534, EC 1.1.1.100). Catalysed by 3-oxoacyl-[acyl-carrier protein] reductase: Q91_1370.
15) (3R)-3-Hydroxydecanoyl-[acyl-carrier protein] <=> trans-Dec-2-enoyl-[acp]. (3R)-3-Hydroxydecanoyl-[acyl-carrier protein] <=> trans-Dec-2-enoyl-[acp] + H2O (R04535, EC 4.2.1.59). Catalysed by 3-hydroxyacyl-[acyl-carrier protein] dehydratase / trans-2-decenoyl-[acyl-carrier protein] isomerase: fabA; 3-hydroxyacyl-[acyl-carrier-protein] dehydratase: fabZ.
16) trans-Dec-2-enoyl-[acp] <=> Decanoyl-[acp]. Decanoyl-[acp] + NAD+ <=> trans-Dec-2-enoyl-[acp] + NADH + H+ (R04961, EC 1.3.1.9). Catalysed by enoyl-[acyl-carrier protein] reductase / trans-2-enoyl-CoA reductase (NAD+): Q91_0539.
17) Decanoyl-[acp] + Malonyl-[acyl-carrier protein] <=> 3-Oxododecanoyl-[acp]. Decanoyl-[acp] + Malonyl-[acyl-carrier protein] <=> 3-Oxododecanoyl-[acp] + CO2 + Acyl-carrier protein (R04963, EC 2.3.1.179, 2.3.1.41). Catalysed by 3-oxoacyl-[acyl-carrier-protein] synthase I: Q91_0519; 3-oxoacyl-[acyl-carrier-protein] synthase II: Q91_1368.
18) 3-Oxododecanoyl-[acp] <=> (3R)-3-Hydroxydodecanoyl-[acyl-carrier protein]. (3R)-3-Hydroxydodecanoyl-[acyl-carrier protein] + NADP+ <=> 3-Oxododecanoyl-[acp] + NADPH + H+ (R04964, EC 1.1.1.100). Catalysed by 3-oxoacyl-[acyl-carrier protein] reductase: Q91_1370.
19) (3R)-3-Hydroxydodecanoyl-[acyl-carrier protein] <=> trans-Dodec-2-enoyl-[acp]. (3R)-3-Hydroxydodecanoyl-[acyl-carrier protein] <=> trans-Dodec-2-enoyl-[acp] + H2O (R04965, EC 4.2.1.59). Catalysed by 3-hydroxyacyl-[acyl-carrier protein] dehydratase / trans-2-decenoyl-[acyl-carrier protein] isomerase: fabA; 3-hydroxyacyl-[acyl-carrier-protein] dehydratase: fabZ.
20) trans-Dodec-2-enoyl-[acp] <=> Dodecanoyl-[acyl-carrier protein]. Dodecanoyl-[acyl-carrier protein] + NAD+ <=> trans-Dodec-2-enoyl-[acp] + NADH + H+ (R04724, EC 1.3.1.9). Catalysed by enoyl-[acyl-carrier protein] reductase / trans-2-enoyl-CoA reductase (NAD+): Q91_0539.
21) Dodecanoyl-[acyl-carrier protein] + Malonyl-[acyl-carrier protein] <=> 3-Oxotetradecanoyl-[acp]. Dodecanoyl-[acyl-carrier protein] + Malonyl-[acyl-carrier protein] <=> 3-Oxotetradecanoyl-[acp] + CO2 + Acyl-carrier protein (R04726, EC 2.3.1.179, 2.3.1.41). Catalysed by 3-oxoacyl-[acyl-carrier-protein] synthase I: Q91_0519; 3-oxoacyl-[acyl-carrier-protein] synthase II: Q91_1368.
22) 3-Oxotetradecanoyl-[acp] <=> (3R)-3-Hydroxytetradecanoyl-[acyl-carrier protein]. (3R)-3-Hydroxytetradecanoyl-[acyl-carrier protein] + NADP+ <=> 3-Oxotetradecanoyl-[acp] + NADPH + H+ (R04566, EC 1.1.1.100). Catalysed by 3-oxoacyl-[acyl-carrier protein] reductase: Q91_1370.
23) (3R)-3-Hydroxytetradecanoyl-[acyl-carrier protein] <=> trans-Tetradec-2-enoyl-[acp]. (3R)-3-Hydroxytetradecanoyl-[acyl-carrier protein] <=> trans-Tetradec-2-enoyl-[acp] + H2O (R04568, EC 4.2.1.59). Catalysed by 3-hydroxyacyl-[acyl-carrier protein] dehydratase / trans-2-decenoyl-[acyl-carrier protein] isomerase: fabA; 3-hydroxyacyl-[acyl-carrier-protein] dehydratase: fabZ.
24) trans-Tetradec-2-enoyl-[acp] <=> Tetradecanoyl-[acp]. Tetradecanoyl-[acp] + NAD+ <=> trans-Tetradec-2-enoyl-[acp] + NADH + H+ (R04966, EC 1.3.1.9). Catalysed by enoyl-[acyl-carrier protein] reductase / trans-2-enoyl-CoA reductase (NAD+): Q91_0539.
25) Tetradecanoyl-[acp] + Malonyl-[acyl-carrier protein] <=> 3-Oxohexadecanoyl-[acp]. Tetradecanoyl-[acp] + Malonyl-[acyl-carrier protein] <=> 3-Oxohexadecanoyl-[acp] + CO2 + Acyl-carrier protein (R04968, EC 2.3.1.179, 2.3.1.41). Catalysed by 3-oxoacyl-[acyl-carrier-protein] synthase I: Q91_0519; 3-oxoacyl-[acyl-carrier-protein] synthase II: Q91_1368.
26) 3-Oxohexadecanoyl-[acp] <=> (3R)-3-Hydroxypalmitoyl-[acyl-carrier protein]. (3R)-3-Hydroxypalmitoyl-[acyl-carrier protein] + NADP+ <=> 3-Oxohexadecanoyl-[acp] + NADPH + H+ (R04543, EC 1.1.1.100). Catalysed by 3-oxoacyl-[acyl-carrier protein] reductase: Q91_1370.
27) (3R)-3-Hydroxypalmitoyl-[acyl-carrier protein] <=> trans-Hexadec-2-enoyl-[acp]. (3R)-3-Hydroxypalmitoyl-[acyl-carrier protein] <=> trans-Hexadec-2-enoyl-[acp] + H2O (R04544, EC 4.2.1.59). Catalysed by 3-hydroxyacyl-[acyl-carrier protein] dehydratase / trans-2-decenoyl-[acyl-carrier protein] isomerase: fabA; 3-hydroxyacyl-[acyl-carrier-protein] dehydratase: fabZ.
28) trans-Hexadec-2-enoyl-[acp] <=> Hexadecanoyl-[acp]. Hexadecanoyl-[acp] + NAD+ <=> trans-Hexadec-2-enoyl-[acp] + NADH + H+ (R04969, EC 1.3.1.9). Catalysed by enoyl-[acyl-carrier protein] reductase / trans-2-enoyl-CoA reductase (NAD+): Q91_0539.

Reaction sequence 2:
1) Catechol <=> 2-Hydroxymuconate semialdehyde. Catechol + Oxygen <=> 2-Hydroxymuconate semialdehyde (R00816, EC 1.13.11.2). Catalysed by catechol 2,3-dioxygenase: xylE (Q91_0505).
2) 2-Hydroxymuconate semialdehyde <=> 2-Hydroxymuconate. 2-Hydroxymuconate semialdehyde + NAD+ + H2O <=> 2-Hydroxymuconate + NADH + H+ (R02762, EC 1.2.1.85). Catalysed by aminomuconate-semialdehyde/2-hydroxymuconate-6-semialdehyde dehydrogenase: xylG (Q91_0507), lapC (Q91_1784).
3) 2-Hydroxymuconate <=> gamma-Oxalocrotonate (R03966, EC 5.3.2.6). Catalysed by 4-oxalocrotonate tautomerase: nahJ (Q91_0512).
4) gamma-Oxalocrotonate <=> 2-Hydroxy-2,4-pentadienoate. gamma-Oxalocrotonate <=> 2-Hydroxy-2,4-pentadienoate + CO2 (R02602, EC 4.1.1.77). Catalysed by 2-oxo-3-hexenedioate decarboxylase: Q91_0511.
* Alternative to steps 2-4: 2-Hydroxymuconate semialdehyde <=> 2-Hydroxy-2,4-pentadienoate. 2-Hydroxy-2,4-pentadienoate + Formate <=> 2-Hydroxymuconate semialdehyde + H2O (R02604, EC 3.7.1.9). Catalysed by 2-hydroxymuconate-semialdehyde hydrolase: Q91_0515, bphD1 (Q91_1790), Q91_2195.
5) 2-Hydroxy-2,4-pentadienoate <=> 4-Hydroxy-2-oxopentanoate. 2-Hydroxy-2,4-pentadienoate + H2O <=> 4-Hydroxy-2-oxopentanoate (R02601, EC 4.2.1.80). Catalysed by 2-oxopent-4-enoate/cis-2-oxohex-4-enoate hydratase: Q91_0508.
6) 4-Hydroxy-2-oxopentanoate <=> Pyruvate + Acetaldehyde. Acetaldehyde + Pyruvate <=> 4-Hydroxy-2-oxopentanoate (R00750, EC 4.1.3.39). Catalysed by 4-hydroxy-2-oxovalerate/4-hydroxy-2-oxohexanoate aldolase: Q91_0510, lapG (Q91_1491).
7) Acetaldehyde <=> Acetyl-CoA. Acetaldehyde + CoA + NAD+ <=> Acetyl-CoA + NADH + H+ (R00228, EC 1.2.1.10). Catalysed by acetaldehyde/propanal dehydrogenase: nahO (Q91_0509), Q91_1490.
8) New starting compound: 4-Methylcatechol <=> 2-Hydroxy-5-methyl-cis,cis-muconic semialdehyde. 4-Methylcatechol + Oxygen <=> 2-Hydroxy-5-methyl-cis,cis-muconic semialdehyde (R05295, EC 1.13.11.2). Catalysed by catechol 2,3-dioxygenase: xylE.
9) 2-Hydroxy-5-methyl-cis,cis-muconic semialdehyde <=> 2-Hydroxy-5-methyl-cis,cis-muconate. 2-Hydroxy-5-methyl-cis,cis-muconic semialdehyde + NAD+ + H2O <=> 2-Hydroxy-5-methyl-cis,cis-muconate + NADH + H+ (R05353, EC 1.2.1.85). Catalysed by aminomuconate-semialdehyde/2-hydroxymuconate-6-semialdehyde dehydrogenase: xylG, lapC.
10) 2-Hydroxy-5-methyl-cis,cis-muconate <=> 2-Oxo-5-methyl-cis-muconate (R05389, EC 5.3.2.6). Catalysed by 4-oxalocrotonate tautomerase: nahJ.
11) 2-Oxo-5-methyl-cis-muconate <=> 2-Hydroxy-cis-hex-2,4-dienoate. 2-Oxo-5-methyl-cis-muconate <=> 2-Hydroxy-cis-hex-2,4-dienoate + CO2 (R05374, EC 4.1.1.77). Catalysed by 2-oxo-3-hexenedioate decarboxylase: Q91_0511.
* Alternative to steps 9-11: 2-Hydroxy-5-methyl-cis,cis-muconic semialdehyde <=> 2-Hydroxy-cis-hex-2,4-dienoate. 2-Hydroxy-5-methyl-cis,cis-muconic semialdehyde + H2O <=> Formate + 2-Hydroxy-cis-hex-2,4-dienoate (R05865, EC 3.7.1.9). Catalysed by 2-hydroxymuconate-semialdehyde hydrolase: Q91_0515, bphD1, Q91_2195.
12) 2-Hydroxy-cis-hex-2,4-dienoate <=> 4-Hydroxy-2-oxohexanoic acid. 2-Hydroxy-cis-hex-2,4-dienoate + H2O <=> 4-Hydroxy-2-oxohexanoic acid (R05864, EC 4.2.1.132). Catalysed by 2-oxopent-4-enoate/cis-2-oxohex-4-enoate hydratase: Q91_0508.
13) 4-Hydroxy-2-oxohexanoic acid <=> Pyruvate + Propanal. Propanal + Pyruvate <=> 4-Hydroxy-2-oxohexanoic acid (R05298, EC 4.1.3.43). Catalysed by 4-hydroxy-2-oxovalerate/4-hydroxy-2-oxohexanoate aldolase: Q91_0510, lapG.
14) Propanal <=> Propanoyl-CoA. Propanal + NAD+ + CoA <=> Propanoyl-CoA + NADH + H+ (R09097, EC 1.2.1.87). Catalysed by acetaldehyde/propanal dehydrogenase: nahO, Q91_1490.

Reaction sequence 3:
1) Acetyl-CoA + Oxaloacetate <=> Citrate. Citrate + CoA <=> Acetyl-CoA + H2O + Oxaloacetate (R00351, EC 2.3.3.1, 2.3.3.5). Catalysed by citrate synthase: Q91_0050, Q91_1187, Q91_1423; 2-methylcitrate synthase: Q91_0262.
2) Citrate <=> Isocitrate. Citrate <=> cis-Aconitate + H2O (R01325, EC 4.2.1.3). Catalysed by aconitate hydratase 2 / 2-methylisocitrate dehydratase: Q91_1092. Then: Isocitrate <=> cis-Aconitate + H2O (R01900, EC 4.2.1.3). Catalysed by aconitate hydratase 2 / 2-methylisocitrate dehydratase: Q91_1092. Alternatively: Citrate <=> Isocitrate (R01324, EC 4.2.1.3). Catalysed by aconitate hydratase 2 / 2-methylisocitrate dehydratase: Q91_1092.
3) Isocitrate <=> 2-Oxoglutarate. Isocitrate + NADP+ <=> Oxalosuccinate + NADPH + H+ (R01899, EC 1.1.1.42). Catalysed by isocitrate dehydrogenase: Q91_1570. Then: Oxalosuccinate <=> 2-Oxoglutarate + CO2 (R00268, EC 1.1.1.42). Catalysed by isocitrate dehydrogenase: Q91_1570. Alternatively: Isocitrate + NADP+ <=> 2-Oxoglutarate + CO2 + NADPH + H+ (R00267, EC 1.1.1.42). Catalysed by isocitrate dehydrogenase: Q91_1570.
4) 2-Oxoglutarate + Enzyme N6-(lipoyl)lysine => [Dihydrolipoyllysine-residue succinyltransferase] S-succinyldihydrolipoyllysine. 2-Oxoglutarate + Thiamin diphosphate <=> 3-Carboxy-1-hydroxypropyl-ThPP + CO2 (R00621, EC 1.2.4.2). Catalysed by 2-oxoglutarate dehydrogenase E1 component: sucA (Q91_1419). Then: 3-Carboxy-1-hydroxypropyl-ThPP + Enzyme N6-(lipoyl)lysine <=> [Dihydrolipoyllysine-residue succinyltransferase] S-succinyldihydrolipoyllysine + Thiamin diphosphate (R03316, EC 1.2.4.2). Catalysed by 2-oxoglutarate dehydrogenase E1 component: sucA. Alternatively: 2-Oxoglutarate + Enzyme N6-(lipoyl)lysine <=> [Dihydrolipoyllysine-residue succinyltransferase] S-succinyldihydrolipoyllysine + CO2 (R01700, EC 1.2.4.2). Catalysed by 2-oxoglutarate dehydrogenase E1 component: sucA.
5) [Dihydrolipoyllysine-residue succinyltransferase] S-succinyldihydrolipoyllysine => Succinyl-CoA + Enzyme N6-(dihydrolipoyl)lysine. Succinyl-CoA + Enzyme N6-(dihydrolipoyl)lysine <=> CoA + [Dihydrolipoyllysine-residue succinyltransferase] S-succinyldihydrolipoyllysine (R02570, EC 2.3.1.61). Catalysed by 2-oxoglutarate dehydrogenase E2 component (dihydrolipoamide succinyltransferase): Q91_1420.
6) Enzyme N6-(dihydrolipoyl)lysine <=> Enzyme N6-(lipoyl)lysine. Enzyme N6-(dihydrolipoyl)lysine + NAD+ <=> Enzyme N6-(lipoyl)lysine + NADH + H+ (R07618, EC 1.8.1.4). Catalysed by dihydrolipoyl dehydrogenase: lpdA2 (Q91_1421), Q91_1906.
7) Succinyl-CoA <=> Succinate. ATP + Succinate + CoA <=> ADP + Orthophosphate + Succinyl-CoA (R00405, EC 6.2.1.5). Catalysed by succinyl-CoA synthetase alpha subunit: Q91_0297; succinyl-CoA synthetase beta subunit: sucC (Q91_0296).
8) Succinate <=> Fumarate. Quinone + Succinate <=> Hydroquinone + Fumarate (R02164, EC 1.3.5.1). Catalysed by succinate dehydrogenase flavoprotein subunit: Q91_0872, sdhA (Q91_1064); succinate dehydrogenase iron-sulfur subunit: sdhB (Q91_1065); succinate dehydrogenase cytochrome b subunit: Q91_1062; succinate dehydrogenase membrane anchor subunit: Q91_1063.
9) Fumarate <=> (S)-Malate. (S)-Malate <=> Fumarate + H2O (R01082, EC 4.2.1.2). Catalysed by fumarate hydratase, class I: Q91_1428.
10) (S)-Malate <=> Oxaloacetate. (S)-Malate + NAD+ <=> Oxaloacetate + NADH + H+ (R00342, EC 1.1.1.37). Catalysed by malate dehydrogenase: mdh (Q91_1444).

Reaction sequence 4:
1) Pyruvate <=> (S)-2-Acetolactate. (S)-2-Acetolactate + CO2 <=> 2 Pyruvate (R00226, EC 2.2.1.6). Catalysed by acetolactate synthase I/II/III large subunit: ilvB (Q91_0207), Q91_1422; acetolactate synthase I/III small subunit: ilvN (Q91_0208).
2) (S)-2-Acetolactate <=> 3-Hydroxy-3-methyl-2-oxobutanoic acid (R05071, EC 1.1.1.86). Catalysed by ketol-acid reductoisomerase: ilvC (Q91_0209).
3) 3-Hydroxy-3-methyl-2-oxobutanoic acid => (R)-2,3-Dihydroxy-3-methylbutanoate. (R)-2,3-Dihydroxy-3-methylbutanoate + NADP+ <=> 3-Hydroxy-3-methyl-2-oxobutanoic acid + NADPH + H+ (R04440, EC 1.1.1.86). Catalysed by ketol-acid reductoisomerase: ilvC.
* Alternative to steps 2-3: (S)-2-Acetolactate => (R)-2,3-Dihydroxy-3-methylbutanoate. (R)-2,3-Dihydroxy-3-methylbutanoate + NADP+ <=> (S)-2-Acetolactate + NADPH + H+ (R04439, EC 1.1.1.86). Catalysed by ketol-acid reductoisomerase: ilvC.
4) (R)-2,3-Dihydroxy-3-methylbutanoate <=> 3-Methyl-2-oxobutanoic acid. (R)-2,3-Dihydroxy-3-methylbutanoate <=> 3-Methyl-2-oxobutanoic acid + H2O (R04441, EC 4.2.1.9). Catalysed by dihydroxy-acid dehydratase: ilvD (Q91_0280).
5) 3-Methyl-2-oxobutanoic acid <=> L-Valine. L-Valine + 2-Oxoglutarate <=> 3-Methyl-2-oxobutanoic acid + L-Glutamate (R01214, EC 2.6.1.42). Catalysed by branched-chain amino acid aminotransferase: Q91_1778.
6) New starting compound: 2-Oxobutanoate <=> (S)-2-Aceto-2-hydroxybutanoate. Pyruvate + 2-Oxobutanoate <=> (S)-2-Aceto-2-hydroxybutanoate + CO2 (R08648, EC 2.2.1.6). Catalysed by acetolactate synthase I/II/III large subunit: ilvB, Q91_1422; acetolactate synthase I/III small subunit: ilvN.
7) (S)-2-Aceto-2-hydroxybutanoate <=> (R)-3-Hydroxy-3-methyl-2-oxopentanoate (R05069, EC 1.1.1.86). Catalysed by ketol-acid reductoisomerase: ilvC.
8) (R)-3-Hydroxy-3-methyl-2-oxopentanoate => (R)-2,3-Dihydroxy-3-methylpentanoate. (R)-2,3-Dihydroxy-3-methylpentanoate + NADP+ <=> (R)-3-Hydroxy-3-methyl-2-oxopentanoate + NADPH + H+ (R05068, EC 1.1.1.86). Catalysed by ketol-acid reductoisomerase: ilvC.
9) (R)-2,3-Dihydroxy-3-methylpentanoate <=> (S)-3-Methyl-2-oxopentanoic acid. (R)-2,3-Dihydroxy-3-methylpentanoate <=> (S)-3-Methyl-2-oxopentanoic acid + H2O (R05070, EC 4.2.1.9). Catalysed by dihydroxy-acid dehydratase: ilvD.
10) (S)-3-Methyl-2-oxopentanoic acid <=> L-Isoleucine. L-Isoleucine + 2-Oxoglutarate <=> (S)-3-Methyl-2-oxopentanoic acid + L-Glutamate (R02199, EC 2.6.1.42). Catalysed by branched-chain amino acid aminotransferase: Q91_1778.

Reaction sequence 5:
1) L-Glutamate <=> L-Glutamyl-tRNA(Glu). tRNA(Glu) + L-Glutamate + ATP <=> L-Glutamyl-tRNA(Glu) + Diphosphate + AMP (R05578, EC 6.1.1.17). Catalysed by glutamyl-tRNA synthetase: gltX (Q91_0957).
2) L-Glutamyl-tRNA(Glu) <=> (S)-4-Amino-5-oxopentanoate. L-Glutamyl-tRNA(Glu) + NADPH + H+ <=> (S)-4-Amino-5-oxopentanoate + tRNA(Glu) + NADP+ (R04109, EC 1.2.1.70). Catalysed by glutamyl-tRNA reductase: hemA (Q91_1736).
3) (S)-4-Amino-5-oxopentanoate <=> 5-Aminolevulinate. 5-Aminolevulinate <=> (S)-4-Amino-5-oxopentanoate (R02272, EC 5.4.3.8). Catalysed by glutamate-1-semialdehyde 2,1-aminomutase: Q91_1869, Q91_2188.
4) 5-Aminolevulinate <=> Porphobilinogen. 2 5-Aminolevulinate <=> Porphobilinogen + 2 H2O (R00036, EC 4.2.1.24). Catalysed by porphobilinogen synthase: Q91_2096.
5) Porphobilinogen <=> Hydroxymethylbilane. 4 Porphobilinogen + H2O <=> Hydroxymethylbilane + 4 Ammonia (R00084, EC 2.5.1.61). Catalysed by hydroxymethylbilane synthase: Q91_2083.
6) Hydroxymethylbilane <=> Uroporphyrinogen III. Hydroxymethylbilane <=> Uroporphyrinogen III + H2O (R03165, EC 4.2.1.75). Catalysed by uroporphyrinogen-III synthase: Q91_2084.
7) Uroporphyrinogen III <=> Coproporphyrinogen III. Uroporphyrinogen III <=> Coproporphyrinogen III + 4 CO2 (R03197, EC 4.1.1.37). Catalysed by uroporphyrinogen decarboxylase: Q91_0062.
8) Coproporphyrinogen III <=> Protoporphyrinogen IX. Coproporphyrinogen III + Oxygen <=> Protoporphyrinogen IX + 2 CO2 + 2 H2O (R03220, EC 1.3.3.3). Catalysed by coproporphyrinogen III oxidase: Q91_2098. Alternatively: Coproporphyrinogen III + 2 S-Adenosyl-L-methionine <=> Protoporphyrinogen IX + 2 CO2 + 2 L-Methionine + 2 5'-Deoxyadenosine (R06895, EC 1.3.98.3). Catalysed by oxygen-independent coproporphyrinogen III oxidase: Q91_0104.
9) Protoporphyrinogen IX <=> Protoporphyrin. Protoporphyrinogen IX + 3 Acceptor <=> Protoporphyrin + 3 Reduced acceptor (R12605, EC 1.3.99.-). Catalysed by protoporphyrinogen IX oxidase: Q91_0250.
10) Protoporphyrin <=> Heme. Protoporphyrin + Fe2+ <=> Heme + 2 H+ (R00310, EC 4.98.1.1). Catalysed by protoporphyrin/coproporphyrin ferrochelatase: hemH (Q91_0669).

Reaction sequence 6:
1) L-Aspartate <=> 4-Phospho-L-aspartate. ATP + L-Aspartate <=> ADP + 4-Phospho-L-aspartate (R00480, EC 2.7.2.4). Catalysed by aspartate kinase: Q91_0862, Q91_0889.
2) 4-Phospho-L-aspartate <=> L-Aspartate 4-semialdehyde. L-Aspartate 4-semialdehyde + Orthophosphate + NADP+ <=> 4-Phospho-L-aspartate + NADPH + H+ (R02291, EC 1.2.1.11). Catalysed by aspartate-semialdehyde dehydrogenase: Q91_1395.
3) L-Aspartate 4-semialdehyde <=> (2S,4S)-4-Hydroxy-2,3,4,5-tetrahydrodipicolinate. L-Aspartate 4-semialdehyde + Pyruvate <=> (2S,4S)-4-Hydroxy-2,3,4,5-tetrahydrodipicolinate + H2O (R10147, EC 4.3.3.7). Catalysed by 4-hydroxy-tetrahydrodipicolinate synthase: Q91_0437, Q91_0671.
4) (2S,4S)-4-Hydroxy-2,3,4,5-tetrahydrodipicolinate <=> 2,3,4,5-Tetrahydrodipicolinate. 2,3,4,5-Tetrahydrodipicolinate + NAD+ + H2O <=> (2S,4S)-4-Hydroxy-2,3,4,5-tetrahydrodipicolinate + NADH + H+ (R04198, EC 1.17.1.8). Catalysed by 4-hydroxy-tetrahydrodipicolinate reductase: Q91_1457. Alternatively: 2,3,4,5-Tetrahydrodipicolinate + NADP+ + H2O <=> (2S,4S)-4-Hydroxy-2,3,4,5-tetrahydrodipicolinate + NADPH + H+ (R04199, EC 1.17.1.8). Catalysed by 4-hydroxy-tetrahydrodipicolinate reductase: Q91_1457.
5) 2,3,4,5-Tetrahydrodipicolinate <=> N-Succinyl-2-L-amino-6-oxoheptanedioate. Succinyl-CoA + 2,3,4,5-Tetrahydrodipicolinate + H2O <=> CoA + N-Succinyl-2-L-amino-6-oxoheptanedioate (R04365, EC 2.3.1.117). Catalysed by 2,3,4,5-tetrahydropyridine-2,6-dicarboxylate N-succinyltransferase: dapD (Q91_1384).
6) N-Succinyl-2-L-amino-6-oxoheptanedioate <=> N-Succinyl-LL-2,6-diaminoheptanedioate. N-Succinyl-LL-2,6-diaminoheptanedioate + 2-Oxoglutarate <=> N-Succinyl-2-L-amino-6-oxoheptanedioate + L-Glutamate (R04475, EC 2.6.1.17). Catalysed by acetylornithine/N-succinyldiaminopimelate aminotransferase: Q91_0283; N-succinyldiaminopimelate aminotransferase: Q91_1383.
7) N-Succinyl-LL-2,6-diaminoheptanedioate <=> LL-2,6-Diaminoheptanedioate. N-Succinyl-LL-2,6-diaminoheptanedioate + H2O <=> Succinate + LL-2,6-Diaminoheptanedioate (R02734, EC 3.5.1.18). Catalysed by succinyl-diaminopimelate desuccinylase: dapE (Q91_1386).
8) LL-2,6-Diaminoheptanedioate <=> meso-2,6-Diaminoheptanedioate (R02735, EC 5.1.1.7). Catalysed by diaminopimelate epimerase: dapF (Q91_2070).
9) meso-2,6-Diaminoheptanedioate <=> L-Lysine. meso-2,6-Diaminoheptanedioate <=> L-Lysine + CO2 (R00451, EC 4.1.1.20). Catalysed by diaminopimelate decarboxylase: Q91_2071.

Reaction sequence 7 (genes listed for only part of it):
1) 5-Phospho-alpha-D-ribose 1-diphosphate <=> 1-(5-Phospho-D-ribosyl)-ATP. 1-(5-Phospho-D-ribosyl)-ATP + Diphosphate <=> ATP + 5-Phospho-alpha-D-ribose 1-diphosphate (R01071, EC 2.4.2.17). Catalysed by ATP phosphoribosyltransferase: hisG (Q91_1634); ATP phosphoribosyltransferase regulatory subunit: Q91_1548.
2) 1-(5-Phospho-D-ribosyl)-ATP <=> Phosphoribosyl-AMP. 1-(5-Phospho-D-ribosyl)-ATP + H2O <=> Phosphoribosyl-AMP + Diphosphate (R04035, EC 3.6.1.31). Catalysed by phosphoribosyl-ATP pyrophosphohydrolase: hisE (Q91_2123).
3) Phosphoribosyl-AMP <=> 5-(5-Phospho-D-ribosylaminoformimino)-1-(5-phosphoribosyl)-imidazole-4-carboxamide. Phosphoribosyl-AMP + H2O <=> 5-(5-Phospho-D-ribosylaminoformimino)-1-(5-phosphoribosyl)-imidazole-4-carboxamide (R04037, EC 3.5.4.19). Catalysed by phosphoribosyl-AMP cyclohydrolase: hisI2 (Q91_1150), Q91_2122.
4) 5-(5-Phospho-D-ribosylaminoformimino)-1-(5-phosphoribosyl)-imidazole-4-carboxamide <=> N-(5'-Phospho-D-1'-ribulosylformimino)-5-amino-1-(5''-phospho-D-ribosyl)-4-imidazolecarboxamide (R04640, EC 5.3.1.16). Catalysed by phosphoribosylformimino-5-aminoimidazole carboxamide ribotide isomerase: hisA (Q91_2120).
5) N-(5'-Phospho-D-1'-ribulosylformimino)-5-amino-1-(5''-phospho-D-ribosyl)-4-imidazolecarboxamide <=> D-erythro-1-(Imidazol-4-yl)glycerol 3-phosphate. N-(5'-Phospho-D-1'-ribulosylformimino)-5-amino-1-(5''-phospho-D-ribosyl)-4-imidazolecarboxamide + L-Glutamine <=> D-erythro-1-(Imidazol-4-yl)glycerol 3-phosphate + 1-(5'-Phosphoribosyl)-5-amino-4-imidazolecarboxamide + L-Glutamate (R04558, EC 4.3.2.10). Catalysed by imidazole glycerol-phosphate synthase subunit HisF: Q91_2121; imidazole glycerol-phosphate synthase subunit HisH: hisH (Q91_2119).
6) D-erythro-1-(Imidazol-4-yl)glycerol 3-phosphate <=> 3-(Imidazol-4-yl)-2-oxopropyl phosphate. D-erythro-1-(Imidazol-4-yl)glycerol 3-phosphate <=> 3-(Imidazol-4-yl)-2-oxopropyl phosphate + H2O (R03457, EC 4.2.1.19). Catalysed by imidazoleglycerol-phosphate dehydratase: Q91_2118.
7) 3-(Imidazol-4-yl)-2-oxopropyl phosphate <=> L-Histidinol phosphate. L-Histidinol phosphate + 2-Oxoglutarate <=> 3-(Imidazol-4-yl)-2-oxopropyl phosphate + L-Glutamate (R03243, EC 2.6.1.9). Catalysed by histidinol-phosphate aminotransferase: Q91_0686, Q91_1632.
8) L-Histidinol phosphate <=> L-Histidinol. Reaction R03013. No gene is listed for this step.
9) L-Histidinol <=> L-Histidinal. L-Histidinol + NAD+ <=> L-Histidinal + NADH + H+ (R03012, EC 1.1.1.23). Catalysed by histidinol dehydrogenase: hisD (Q91_1633).
10) L-Histidinal <=> L-Histidine. L-Histidinal + H2O + NAD+ <=> L-Histidine + NADH + H+ (R01163, EC 1.1.1.23). Catalysed by histidinol dehydrogenase: hisD.

Reaction sequence 8:
1) ADP <=> dADP. dADP + Thioredoxin disulfide + H2O <=> Thioredoxin + ADP (R02017, EC 1.17.4.1). Catalysed by ribonucleoside-diphosphate reductase alpha chain: Q91_0895, Q91_0919; ribonucleoside-diphosphate reductase beta chain: Q91_0918.
2) dADP <=> dATP. ATP + dADP <=> ADP + dATP (R01137, EC 2.7.4.6). Catalysed by nucleoside-diphosphate kinase: ndk (Q91_0604).
3) New starting compound: GDP <=> dGDP. dGDP + Thioredoxin disulfide + H2O <=> GDP + Thioredoxin (R02019, EC 1.17.4.1). Catalysed by ribonucleoside-diphosphate reductase alpha chain: Q91_0895, Q91_0919; ribonucleoside-diphosphate reductase beta chain: Q91_0918.
4) dGDP <=> dGTP. ATP + dGDP <=> ADP + dGTP (R01857, EC 2.7.4.6). Catalysed by nucleoside-diphosphate kinase: ndk.
5) New starting compound: CDP <=> dCDP. dCDP + Thioredoxin disulfide + H2O <=> Thioredoxin + CDP (R02024, EC 1.17.4.1). Catalysed by ribonucleoside-diphosphate reductase alpha chain: Q91_0895, Q91_0919; ribonucleoside-diphosphate reductase beta chain: Q91_0918.
6) dCDP <=> dCTP. ATP + dCDP <=> ADP + dCTP (R02326, EC 2.7.4.6). Catalysed by nucleoside-diphosphate kinase: ndk.
7) New starting compound: UDP <=> dUDP. dUDP + Thioredoxin disulfide + H2O <=> Thioredoxin + UDP (R02018, EC 1.17.4.1). Catalysed by ribonucleoside-diphosphate reductase alpha chain: Q91_0895, Q91_0919; ribonucleoside-diphosphate reductase beta chain: Q91_0918.
8) dUDP <=> dUTP. ATP + dUDP <=> ADP + dUTP (R02331, EC 2.7.4.6). Catalysed by nucleoside-diphosphate kinase: ndk.

Reaction sequence 9:
1) L-Glutamyl-tRNA(Glu) <=> (S)-4-Amino-5-oxopentanoate. Reaction R04109 (hemA), as in step 2 of reaction sequence 5.
2) (S)-4-Amino-5-oxopentanoate <=> 5-Aminolevulinate. Reaction R02272 (Q91_1869, Q91_2188), as in step 3 of reaction sequence 5.
3) 5-Aminolevulinate <=> Porphobilinogen. Reaction R00036 (Q91_2096), as in step 4 of reaction sequence 5.
4) Porphobilinogen <=> Hydroxymethylbilane. Reaction R00084 (Q91_2083), as in step 5 of reaction sequence 5.
5) Hydroxymethylbilane <=> Uroporphyrinogen III. Reaction R03165 (Q91_2084), as in step 6 of reaction sequence 5.
6) Uroporphyrinogen III <=> Precorrin 2. 2 S-Adenosyl-L-methionine + Uroporphyrinogen III <=> 2 S-Adenosyl-L-homocysteine + Precorrin 2 (R03194, EC 2.1.1.107). Catalysed by uroporphyrin-III C-methyltransferase / precorrin-2 dehydrogenase / sirohydrochlorin ferrochelatase: Q91_0273.
7) Precorrin 2 <=> Sirohydrochlorin. Precorrin 2 + NAD+ <=> Sirohydrochlorin + NADH + H+ (R03947, EC 1.3.1.76). Catalysed by uroporphyrin-III C-methyltransferase / precorrin-2 dehydrogenase / sirohydrochlorin ferrochelatase: Q91_0273.
8) Sirohydrochlorin <=> Siroheme. Siroheme + 2 H+ <=> Fe2+ + Sirohydrochlorin (R02864, EC 4.99.1.4). Catalysed by uroporphyrin-III C-methyltransferase / precorrin-2 dehydrogenase / sirohydrochlorin ferrochelatase: Q91_0273; sirohydrochlorin ferrochelatase: Q91_0662.

Reaction sequence 10:
1) GTP <=> Formamidopyrimidine nucleoside triphosphate. GTP + H2O <=> Formamidopyrimidine nucleoside triphosphate (R00428, EC 3.5.4.16). Catalysed by GTP cyclohydrolase IA: folE (Q91_0726); GTP cyclohydrolase IB: Q91_1438.
2) Formamidopyrimidine nucleoside triphosphate <=> 2,5-Diaminopyrimidine nucleoside triphosphate. Formamidopyrimidine nucleoside triphosphate + H2O <=> 2,5-Diaminopyrimidine nucleoside triphosphate + Formate (R05046, EC 3.5.4.16). Catalysed by GTP cyclohydrolase IA: folE; GTP cyclohydrolase IB: Q91_1438.
3) 2,5-Diaminopyrimidine nucleoside triphosphate <=> 2,5-Diamino-6-(5'-triphosphoryl-3',4'-trihydroxy-2'-oxopentyl)-amino-4-oxopyrimidine (R05048, EC 3.5.4.16). Catalysed by GTP cyclohydrolase IA: folE; GTP cyclohydrolase IB: Q91_1438.
4) 2,5-Diamino-6-(5'-triphosphoryl-3',4'-trihydroxy-2'-oxopentyl)-amino-4-oxopyrimidine <=> 7,8-Dihydroneopterin 3'-triphosphate. 7,8-Dihydroneopterin 3'-triphosphate + H2O <=> 2,5-Diamino-6-(5'-triphosphoryl-3',4'-trihydroxy-2'-oxopentyl)-amino-4-oxopyrimidine (R04639, EC 3.5.4.16). Catalysed by GTP cyclohydrolase IA: folE; GTP cyclohydrolase IB: Q91_1438.
5) 7,8-Dihydroneopterin 3'-triphosphate <=> 6-Carboxy-5,6,7,8-tetrahydropterin. 7,8-Dihydroneopterin 3'-triphosphate + H2O <=> 6-Carboxy-5,6,7,8-tetrahydropterin + Acetaldehyde + Triphosphate (R09959, EC 4.1.2.50). Catalysed by 6-pyruvoyltetrahydropterin/6-carboxytetrahydropterin synthase: Q91_0556.
6) 6-Carboxy-5,6,7,8-tetrahydropterin <=> 7-Carboxy-7-carbaguanine. 6-Carboxy-5,6,7,8-tetrahydropterin <=> 7-Carboxy-7-carbaguanine + Ammonia (R10002, EC 4.3.99.3). Catalysed by 7-carboxy-7-deazaguanine synthase: Q91_0477.
7) 7-Carboxy-7-carbaguanine <=> 7-Cyano-7-carbaguanine. 2 ATP + Ammonia + 7-Carboxy-7-carbaguanine <=> 2 AMP + 2 Diphosphate + 7-Cyano-7-carbaguanine (R09978, EC 6.3.4.20). Catalysed by 7-cyano-7-deazaguanine synthase: exsB (Q91_0478).
8) 7-Cyano-7-carbaguanine <=> 7-Aminomethyl-7-carbaguanine. 7-Aminomethyl-7-carbaguanine + 2 NADP+ <=> 7-Cyano-7-carbaguanine + 2 NADPH + 2 H+ (R07605, EC 1.7.1.13). Catalysed by 7-cyano-7-deazaguanine reductase: Q91_0677.

Reaction sequence 11:
1) Oxaloacetate + Propanoyl-CoA <=> 2-Methylcitrate. 2-Methylcitrate + CoA <=> Propanoyl-CoA + Oxaloacetate + H2O (R00931, EC 2.3.3.5). Catalysed by 2-methylcitrate synthase: Q91_0262.
2) 2-Methylcitrate <=> 2-Methyl-trans-aconitate. 2-Methylcitrate <=> 2-Methyl-trans-aconitate + H2O (R11263, EC 4.2.1.117). Catalysed by 2-methylcitrate dehydratase (2-methyl-trans-aconitate forming): Q91_0261.
3) 2-Methyl-trans-aconitate <=> (Z)-But-2-ene-1,2,3-tricarboxylate (R11264, EC 5.3.3.-). Catalysed by 2-methylaconitate isomerase: prpF (Q91_0260).

The pathway described above: Metabolic pathways - Cycloclasticus sp. P1
KEGG pathway cyq01100
Class: Pathway map
